Sulfur metabolism in Kallipyga massiliensis ph2
Subsystem of 1118059.3 (emmamglass/ProbioticsAndWomensHealth), a genome-scale metabolic model of Kallipyga massiliensis ph2. It holds 4 reactions and 3 genes.
The model file names no subsystems; reactions are grouped by the subsystem or pathway that their identifiers have in BiGG, VMH, KEGG or MetaCyc, so a group may be only a fragment of its pathway.
Gene identifiers with a prefix, such as dai:Desaci_3542, appear to be sequence matches in KEGG and can belong to other species.

reaction | equation | compartment | EC | gene rule | PMID
3'-Phospho-5'-Adenylyl Sulfate 3'-Phosphohydrolase | H2O + 3-phosphoadenylylsulfate → Phosphate + APS | cytosol | 3.1.3.7 | dai:Desaci_3542 or spon:HME9304_00318 | -
alkanesulfonate, reduced-FMN:oxygen oxidoreductase | Alkanesulfonate + O2 + FMNH2 ⇌ Sulfite + RCHO + H2O + FMN | cytosol | 1.14.14.5 | pam:PANA_1376 | -
Sulfite:oxygen oxidoreductase | H2O + O2 + Sulfite → H2O2 + Sulfate + H+ | cytosol | 1.8.3.1 | - | -
L-Homocysteine Hydrogen-Sulfide-Lyase (Deaminating; 2-Oxobutanoate-Forming) | H2O + Homocysteine → NH3 + H+ + 2-Oxobutyrate + H2S | cytosol | 4.4.1.2 | - | -